# Cyanoamino acid metabolism - Xylella fastidiosa subsp. fastidiosa GB514
KEGG pathway xff00460
Organism: Xylella fastidiosa subsp. fastidiosa GB514 (Prokaryotes > Bacteria > other Gammaproteobacteria > Xylella)
Genes are placed on KEGG's reference pathway by orthology. The organism may not use every step.
Class: Metabolism > Metabolism of other amino acids

Reactions
* L-Asparagine => L-Aspartate. L-Asparagine + H2O <=> L-Aspartate + Ammonia (R00485, EC 3.5.1.1). Catalysed by L-asparaginase: XFLM_07335.
* Dhurrin => (S)-4-Hydroxymandelonitrile. Dhurrin + H2O <=> (S)-4-Hydroxymandelonitrile + beta-D-Glucose (R10035, EC 3.2.1.21). Catalysed by beta-glucosidase: XFLM_02470.
* Glycine <=> L-Serine. 5,10-Methylenetetrahydrofolate + Glycine + H2O <=> Tetrahydrofolate + L-Serine (R00945, EC 2.1.2.1). Catalysed by glycine hydroxymethyltransferase: glyA (XFLM_03115).
* Prunasin => Mandelonitrile. Prunasin + H2O <=> Mandelonitrile + D-Glucose (R02558, EC 3.2.1.21). Catalysed by beta-glucosidase: XFLM_02470.
* Amygdalin => Prunasin. Prunasin + D-Glucose <=> Amygdalin + H2O (R02985, EC 3.2.1.21). Catalysed by beta-glucosidase: XFLM_02470.
* Lotaustralin => (2R)-2-Hydroxy-2-methylbutanenitrile. Lotaustralin + H2O <=> (2R)-2-Hydroxy-2-methylbutanenitrile + beta-D-Glucose (R10039, EC 3.2.1.21). Catalysed by beta-glucosidase: XFLM_02470.
* Linamarin => Acetone cyanohydrin. Linamarin + H2O <=> Acetone cyanohydrin + beta-D-Glucose (R10040, EC 3.2.1.21). Catalysed by beta-glucosidase: XFLM_02470.
